One subsystem of C_difficile_630 (cumbof/muODE), a genome-scale metabolic model of an organism or community that the file does not name: 10 reactions and 7 genes.

- 2-Oxoglutarate + L-Aspartate ⇌ L-Glutamate + Oxaloacetate in the cytosol. L-Aspartate:2-oxoglutarate aminotransferase (EC 2.6.1.1, 2.6.1.57, 2.6.1.27), encoded by NC_009089_1_116 or NC_009089_1_2286 or NC_009089_1_2607 or NC_009089_1_2924. KEGG R00355; MetaNetX MNXR96079.
- 2-Oxoglutarate + L-Phenylalanine ⇌ L-Glutamate + Phenylpyruvate in the cytosol. L-Phenylalanine:2-oxoglutarate aminotransferase (EC 2.6.1.1, 2.6.1.57, 2.6.1.27), encoded by NC_009089_1_116 or NC_009089_1_2286 or NC_009089_1_2607 or NC_009089_1_2924. MetaNetX MNXR102631.
- 2-Oxoglutarate + L-Tyrosine ⇌ L-Glutamate + p-hydroxyphenylpyruvate in the cytosol. L-Tyrosine:2-oxoglutarate aminotransferase (EC 2.6.1.1, 2.6.1.57, 2.6.1.27), encoded by NC_009089_1_116 or NC_009089_1_2286 or NC_009089_1_2607 or NC_009089_1_2924. KEGG R00734; MetaNetX MNXR105000.
- 2-Oxoglutarate + L-Cysteine ⇌ L-Glutamate + Mercaptopyruvate in the cytosol. L-Cysteine:2-oxoglutarate aminotransferase (EC 2.6.1.1, 2.6.1.57, 2.6.1.27), encoded by NC_009089_1_116 or NC_009089_1_2286 or NC_009089_1_2607 or NC_009089_1_2924. KEGG R00895, R00896; MetaNetX MNXR96990.
- 2-Oxoglutarate + L-Cysteate ⇌ L-Glutamate + 3-Sulfopyruvate in the cytosol. L-Cysteate:2-oxoglutarate aminotransferase (EC 2.6.1.1, 2.6.1.57, 2.6.1.27), encoded by NC_009089_1_116 or NC_009089_1_2286 or NC_009089_1_2607 or NC_009089_1_2924. KEGG R02433; MetaNetX MNXR95161.
- 2-Oxoglutarate + 3-Sulfinoalanine ⇌ L-Glutamate + 3-Sulfinopyruvate in the cytosol. 3-Sulfino-L-alanine:2-oxoglutarate aminotransferase (EC 2.6.1.1, 2.6.1.57, 2.6.1.27), encoded by NC_009089_1_116 or NC_009089_1_2286 or NC_009089_1_2607 or NC_009089_1_2924. KEGG R02619; MetaNetX MNXR107620.
- 2-Oxoglutarate + (2S,4R)-2-amino-4-hydroxypentanedioate ⇌ L-Glutamate + (2R)-2-hydroxy-4-oxopentanedioate in the cytosol. L-erythro-4-Hydroxyglutamate:2-oxoglutarate aminotransferase (EC 2.6.1.1, 2.6.1.57, 2.6.1.27), encoded by NC_009089_1_116 or NC_009089_1_2286 or NC_009089_1_2607 or NC_009089_1_2924.
- ATP + CoA + Succinate ⇌ Phosphate + ADP + Succinyl-CoA in the cytosol. Succinate:CoA ligase (ADP-forming) (EC 6.2.1.5), no gene assigned. KEGG R00405; MetaNetX MNXR104635.
- H+ + ATP + CoA + Itaconate ⇌ Phosphate + ADP + Itaconyl-CoA in the cytosol. Itaconate:CoA ligase (ADP-forming) (EC 6.2.1.5), no gene assigned. KEGG R02404; MetaNetX MNXR100884.
- NAD + 2-Oxoglutarate + CoA → CO2 + NADH + Succinyl-CoA in the cytosol. 2-Oxoglutarate dehydrogenase complex (EC 1.8.1.4), encoded by NC_009089_1_3122 or NC_009089_1_42 or NC_009089_1_739. KEGG R08549; MetaNetX MNXR95655.

Subsystem: TCA cycle VIII (Chlamydia)